Purine synthesis in Leuconostoc pseudomesenteroides 4882
Subsystem of AGORA2 Leuconostoc pseudomesenteroides 4882, a genome-scale metabolic model of Leuconostoc pseudomesenteroides 4882, version 2.01. It holds 11 reactions and 12 genes.
Reactions are grouped by the subsystem they have in other AGORA2 strains.

1. adenylsuccinate lyase (ADSL1r), EC 4.3.2.2
   N6-(1,2-Dicarboxyethyl)-AMP <=> AMP + Fumarate  (cytoplasm)
   Genes: Q5C_RS03430

2. adenylosuccinate lyase (ADSL2r), EC 4.3.2.2
   (S)-2-[5-Amino-1-(5-phospho-D-ribosyl)imidazole-4-carboxamido]succinate <=> 5-Amino-1-(5-Phospho-D-ribosyl)imidazole-4-carboxamide + Fumarate  (cytoplasm)
   Genes: Q5C_RS03430

3. Phosphoribosylaminoimidazolecarboxamide Formyltransferase (AICART), EC 2.1.2.3
   10-Formyltetrahydrofolate + 5-Amino-1-(5-Phospho-D-ribosyl)imidazole-4-carboxamide <=> 5-Formamido-1-(5-phospho-D-ribosyl)imidazole-4-carboxamide + 5,6,7,8-Tetrahydrofolate  (cytoplasm)
   Genes: Q5C_RS10285 and Q5C_RS10285

4. IMP Cyclohydrolase (IMPC), EC 2.1.2.3, 3.5.4.10
   H2O + IMP <=> 5-Formamido-1-(5-phospho-D-ribosyl)imidazole-4-carboxamide  (cytoplasm)
   Genes: Q5C_RS10285 and Q5C_RS10285

5. Glutamine Phosphoribosyldiphosphate Amidotransferase (GLUPRT), EC 2.4.2.14
   L-glutamine + H2O + 5-Phospho-alpha-D-ribose 1-diphosphate => L-glutamate + Diphosphate + 5-Phospho-beta-D-ribosylamine  (cytoplasm)
   Genes: Q5C_RS10300

6. phosphoribosylglycinamide synthetase (PRAGS), EC 6.3.4.13
   ATP + Glycine + 5-Phospho-beta-D-ribosylamine => ADP + N1-(5-Phospho-D-ribosyl)glycinamide + H+ + phosphate  (cytoplasm)
   Genes: Q5C_RS10420

7. phosphoribosylglycinamide formyltransferase, irreversible (GARFTi), EC 2.1.2.2
   10-Formyltetrahydrofolate + N1-(5-Phospho-D-ribosyl)glycinamide => N2-Formyl-N1-(5-phospho-D-ribosyl)glycinamide + H+ + 5,6,7,8-Tetrahydrofolate  (cytoplasm)
   Genes: Q5C_RS10290

8. Phosphoribosylformylglycinamidine Synthase (PRFGS), EC 6.3.5.3
   ATP + N2-Formyl-N1-(5-phospho-D-ribosyl)glycinamide + L-glutamine + H2O => ADP + 2-(Formamido)-N1-(5-phospho-D-ribosyl)acetamidine + L-glutamate + H+ + phosphate  (cytoplasm)
   Genes: Q5C_RS10310 and Q5C_RS10315 and Q5C_RS10305

9. phosphoribosylaminoimidazole synthase (PRAIS), EC 6.3.3.1
   ATP + 2-(Formamido)-N1-(5-phospho-D-ribosyl)acetamidine => ADP + 5-amino-1-(5-phospho-D-ribosyl)imidazole + 2 H+ + phosphate  (cytoplasm)
   Genes: Q5C_RS10295

10. Phosphoribosylaminoimidazole carboxylase (AIRC4), EC 4.1.1.21
   5-amino-1-(5-phospho-D-ribosyl)imidazole + ATP + Bicarbonate => 5-amino-1-(5-phospho-D-ribosyl)imidazole-4-carboxylate + ADP + H+ + phosphate  (cytoplasm)
   Genes: Q5C_RS10330 and Q5C_RS10325

11. phosphoribosylaminoimidazolesuccinocarboxamide synthase (PRASCSi), EC 6.3.2.6
   5-amino-1-(5-phospho-D-ribosyl)imidazole-4-carboxylate + L-aspartate + ATP => (S)-2-[5-Amino-1-(5-phospho-D-ribosyl)imidazole-4-carboxamido]succinate + ADP + H+ + phosphate  (cytoplasm)
   Genes: Q5C_RS10320

Genes: Q5C_RS03430, Q5C_RS10285, Q5C_RS10330, Q5C_RS10325, Q5C_RS10290, Q5C_RS10300, Q5C_RS10420, Q5C_RS10295, Q5C_RS10320, Q5C_RS10310, Q5C_RS10315, Q5C_RS10305